Pentose and glucuronate interconversions in Candidatus Carsonella ruddii CS isolate Thao2000
Subsystem of Path2Models BMID000000142696, a genome-scale metabolic model of Candidatus Carsonella ruddii CS isolate Thao2000. It holds 1 reaction and 1 gene.
The model assigns no subsystems; reactions are grouped by the KEGG pathway of their KEGG reaction, so a group may be only a fragment of its pathway. Arrows are two-way because the pipeline did not curate directions.

- D-xylulose 5-phosphate(2-) <=> D-ribulose 5-phosphate(2-) in the intracellular. D-Ribulose-5-phosphate 3-epimerase (EC 5.1.3.1), encoded by A33Y_0102.